Pentose phosphate pathway in Bacteroides ovatus
Subsystem of Bacteroides_ovatus_MODEL (pavan-kumar-s/community_modelling), a genome-scale metabolic model of Bacteroides ovatus. It holds 12 reactions and 14 genes.
The model file names no subsystems; reactions are grouped by the subsystem or pathway that their identifiers have in BiGG, VMH, KEGG or MetaCyc, so a group may be only a fragment of its pathway.

- ATP + 2-keto-3-deoxygluconate -> ADP + H+ + 2-Keto-3-deoxy-6-phosphogluconate in the cytosol. ATP:2-dehydro-3-deoxy-D-gluconate 6-phosphotransferase (EC 2.7.1.178, 2.7.1.45), encoded by Bacteroides_ovatus.CDS.2908 or Bacteroides_ovatus.CDS.3446. Rhea 14798, 14800; KEGG R01541; MetaNetX MNXR138209.
- 2-Keto-3-deoxy-6-phosphogluconate -> Pyruvate + Glyceraldehyde3-phosphate in the cytosol. 2-dehydro-3-deoxy-D-gluconate-6-phosphate D-glyceraldehyde-3-phosphate-lyase (EC 4.1.2.14, 4.1.2.-), encoded by Bacteroides_ovatus.CDS.2907. Rhea 17090, 17092; KEGG R05605; MetaNetX MNXR97897.
- Glyceraldehyde3-phosphate + Sedoheptulose7-phosphate <-> D-fructose-6-phosphate + D-Erythrose4-phosphate in the cytosol. sedoheptulose-7-phosphate:D-glyceraldehyde-3-phosphate glyceronetransferase (EC 2.2.1.2), encoded by Bacteroides_ovatus.CDS.3675. Rhea 17056; KEGG R08575, R01827; MetaNetX MNXR138846, MNXR104715.
- Glyceraldehyde3-phosphate + Sedoheptulose7-phosphate <-> ribose-5-phosphate + D-Xylulose5-phosphate in the cytosol. Sedoheptulose-7-phosphate:D-glyceraldehyde-3-phosphate glycolaldehyde transferase (EC 2.2.1.1), encoded by Bacteroides_ovatus.CDS.1504. Rhea 10511; KEGG R01641; MetaNetX MNXR107105.
- ribose-5-phosphate <-> D-Ribulose5-phosphate in the cytosol. D-ribose-5-phosphate aldose-ketose-isomerase (EC 5.3.1.6), encoded by Bacteroides_ovatus.CDS.1505 or Bacteroides_ovatus.CDS.4310. Rhea 14660; KEGG R01056; MetaNetX MNXR106809.
- D-Ribulose5-phosphate <-> D-Xylulose5-phosphate in the cytosol. D-Ribulose-5-phosphate 3-epimerase (EC 5.1.3.1), encoded by Bacteroides_ovatus.CDS.5123. Rhea 13680; KEGG R01529; MetaNetX MNXR104083.
- ATP + ribose-5-phosphate <-> AMP + H+ + PRPP in the cytosol. ATP:D-ribose-5-phosphate diphosphotransferase (EC 2.7.6.1), encoded by Bacteroides_ovatus.CDS.2532. Rhea 15612; KEGG R01049; MetaNetX MNXR106802.
- deoxyribose-5-phosphate <-> Acetaldehyde + Glyceraldehyde3-phosphate in the cytosol. 2-deoxy-D-ribose-5-phosphate acetaldehyde-lyase (D-glyceraldehyde-3-phosphate-forming) (EC 4.1.2.4), encoded by Bacteroides_ovatus.CDS.445. KEGG R01066; MetaNetX MNXR97787, MNXR141859.
- H2O + 6-phospho-D-glucono-1-5-lactone -> H+ + 6-Phospho-D-gluconate in the cytosol. 6-Phospho-D-glucono-1,5-lactone lactonohydrolase (EC 3.1.1.31), encoded by Bacteroides_ovatus.CDS.3255. Rhea 12557, 12559; KEGG R02035; MetaNetX MNXR102539.
- NADP + 6-Phospho-D-gluconate -> NADPH + CO2 + D-Ribulose5-phosphate in the cytosol. 6-Phospho-D-gluconate:NADP+ 2-oxidoreductase (decarboxylating) (EC 1.1.1.44, 1.1.1.351), encoded by Bacteroides_ovatus.CDS.3257 or Bacteroides_ovatus.CDS.3257. Rhea 10119, 10117; KEGG R01528; MetaNetX MNXR100389.
- ATP + D-Ribose -> ADP + H+ + ribose-5-phosphate in the cytosol. ATP:D-ribose 5-phosphotransferase (EC 2.7.1.15), encoded by Bacteroides_ovatus.CDS.4681 and Bacteroides_ovatus.CDS.4597. Rhea 13700, 13698; KEGG R01051; MetaNetX MNXR106804, MNXR140148.
- ADP + H+ + deoxyribose-5-phosphate <-> ATP + Thyminose in the cytosol. Deoxyribokinase (EC 2.7.1.15), encoded by Bacteroides_ovatus.CDS.4681 and Bacteroides_ovatus.CDS.4597. Rhea 30874; KEGG R02750; MetaNetX MNXR141961, MNXR126494.

Genes: Bacteroides_ovatus.CDS.2907, Bacteroides_ovatus.CDS.1505, Bacteroides_ovatus.CDS.4310, Bacteroides_ovatus.CDS.2908, Bacteroides_ovatus.CDS.3446, Bacteroides_ovatus.CDS.5123, Bacteroides_ovatus.CDS.3255, Bacteroides_ovatus.CDS.3675, Bacteroides_ovatus.CDS.2532, Bacteroides_ovatus.CDS.3257, Bacteroides_ovatus.CDS.1504, Bacteroides_ovatus.CDS.4681, Bacteroides_ovatus.CDS.4597, Bacteroides_ovatus.CDS.445